Biotin metabolism in Escherichia coli 2875150
Subsystem of AGORA2 Escherichia coli 2875150, a genome-scale metabolic model of Escherichia coli 2875150, version 2.01. It holds 19 reactions and 12 genes.

1. 8-amino-7-oxononanoate synthase, EC 2.3.1.47
   L-alanine + H+ + Pimeloyl-CoA <-> 8-Amino-7-oxononanoate + CO2 + CoA  (cytosol)

2. adenosylmethionine-8-amino-7-oxononanoate transaminase, EC 2.6.1.62
   8-Amino-7-oxononanoate + S-Adenosyl-L-methionine <-> S-Adenosyl-4-methylthio-2-oxobutanoate + 7,8-Diaminononanoate  (cytosol)
   Genes: 1116036.3.1256.peg

3. dethiobiotin synthase, EC 6.3.3.3
   ATP + CO2 + 7,8-Diaminononanoate -> ADP + Dethiobiotin + 3 H+ + phosphate  (cytosol)
   Genes: 1116036.3.1260.peg or 1116036.3.2252.peg

4. Biotin synthase, EC 2.8.1.6
   S-Adenosyl-L-methionine + Dethiobiotin + Sulfur -> Biotin + 5-Deoxyadenosine + H+ + L-methionine  (cytosol)
   Genes: 1116036.3.1257.peg

5. Biotin-amide amidohydrolase
   Biotin amide + H2O <-> Biotin + Ammonium  (cytosol)
   Genes: WP_001301272.1 or EC2875150_RS02555

6. Biotin sulfoxide reductase, EC 1.-.-.-
   d-biotin d-sulfoxide + H+ + NADH -> Biotin + H2O + NAD+  (cytosol)
   Genes: EC2875150_RS04595

7. Biotin sulfoxide reductase, EC 1.-.-.-
   d-biotin d-sulfoxide + H+ + NADPH -> Biotin + H2O + NADP+  (cytosol)
   Genes: EC2875150_RS04595

8. biotin-carboxyl-carrier-protein:carbon-dioxide ligase (ADP-forming)
   Holocarboxylase (biotin covalent bound to Lys residue of apoC) + ATP + Bicarbonate -> ADP + Carboxybiotin-carboxyl-carrier protein + H+ + phosphate  (cytosol)
   Genes: (unknown gene and EC2875150_RS02280 and EC2875150_RS05725 and EC2875150_RS05730) or WP_001404746.1

9. Biotinidase (Biotin), EC 3.5.1.12
   Biocytin + H2O -> Biotin + L-lysine  (cytosol)
   Genes: EC2875150_RS02555 or WP_001301272.1

10. Malonyl-CoA methyltransferase BioC, EC 2.1.1.197
   S-Adenosyl-L-methionine + Malonyl-CoA -> S-Adenosyl-L-homocysteine + Malonyl-CoA methyl ester  (cytosol)

11. Malonyl-CoA condensation catalyzed by FabH
   H+ + Malonyl-[acyl-carrier protein] + Malonyl-CoA methyl ester -> 3-ketoglutaryl-ACP methyl ester + CO2 + CoA  (cytosol)

12. 3-ketoacyl-ACP-reductase (FabG)
   3-ketoglutaryl-ACP methyl ester + H+ + NADPH -> 3-hydroxyglutaryl-ACP methyl ester + NADP+  (cytosol)

13. 3-hydroxyacyl-ACP-dehydratase (FabZ)
   3-hydroxyglutaryl-ACP methyl ester -> Enoylglutaryl-ACP methyl ester + H2O  (cytosol)

14. Enoyl-ACP-reductase (FabI)
   Enoylglutaryl-ACP methyl ester + H+ + NADPH -> Glutaryl-ACP methyl ester + NADP+  (cytosol)

15. Glutaryl-ACP condensation catalyzed by FabB or FabF
   Glutaryl-ACP methyl ester + H+ + Malonyl-[acyl-carrier protein] -> 3-ketopimeloyl-ACP methyl ester + acyl carrier protein + CO2  (cytosol)

16. 3-ketoacyl-ACP-reductase (FabG)
   3-ketopimeloyl-ACP methyl ester + H+ + NADPH -> 3-hydroxypimeloyl-ACP methyl ester + NADP+  (cytosol)

17. 3-hydroxyacyl-ACP-dehydratase (FabZ)
   3-hydroxypimeloyl-ACP methyl ester -> Enoylpimeloyl-ACP methyl ester + H2O  (cytosol)

18. Enoyl-ACP-reductase (FabI)
   Enoylpimeloyl-ACP methyl ester + H+ + NADPH -> NADP+ + Pimeloyl-ACP methyl ester  (cytosol)

19. Cleavage of ester from pimeloyl-ACP methyl ester (BioH), EC 3.1.1.85
   H2O + Pimeloyl-ACP methyl ester -> H+ + methanol + Pimeloyl-ACP  (cytosol)
   Genes: 1116036.3.4171_4.peg